# Arginine and proline metabolism - Brevundimonas sp. LM2
KEGG pathway brl00330
Organism: Brevundimonas sp. LM2 (Prokaryotes > Bacteria > Alphaproteobacteria > Brevundimonas)
Genes are placed on KEGG's reference pathway by orthology. The organism may not use every step.
Class: Metabolism > Amino acid metabolism

Proline biosynthesis, glutamate => proline (module M00015, complete in this genome)
Step 1: L-Glutamate => L-Glutamyl 5-phosphate. ATP + L-Glutamate <=> ADP + L-Glutamyl 5-phosphate (R00239, EC 2.7.2.11). Catalysed by glutamate 5-kinase: BZG35_15865.
Step 2: L-Glutamyl 5-phosphate => L-Glutamate 5-semialdehyde. L-Glutamate 5-semialdehyde + Orthophosphate + NADP+ <=> L-Glutamyl 5-phosphate + NADPH + H+ (R03313, EC 1.2.1.41). Catalysed by glutamate-5-semialdehyde dehydrogenase: BZG35_15870.
Step 3: L-Glutamate 5-semialdehyde <=> (S)-1-Pyrroline-5-carboxylate. L-Glutamate 5-semialdehyde <=> (S)-1-Pyrroline-5-carboxylate + H2O (R03314). Non-enzymatic.
Step 4: (S)-1-Pyrroline-5-carboxylate <=> L-Proline. L-Proline + NADP+ <=> (S)-1-Pyrroline-5-carboxylate + NADPH + H+ (R01251, EC 1.5.1.2). Catalysed by pyrroline-5-carboxylate reductase: BZG35_05885.

Proline degradation, proline => glutamate (module M00970, complete in this genome)
Step 1: L-Proline => (S)-1-Pyrroline-5-carboxylate. L-Proline + Quinone <=> (S)-1-Pyrroline-5-carboxylate + Hydroquinone (R01253, EC 1.5.5.2). Catalysed by RHH-type transcriptional regulator, proline utilization regulon repressor / proline dehydrogenase / delta 1-pyrroline-5-carboxylate dehydrogenase: BZG35_16050.
Step 2: (S)-1-Pyrroline-5-carboxylate <=> L-Glutamate 5-semialdehyde. L-Glutamate 5-semialdehyde <=> (S)-1-Pyrroline-5-carboxylate + H2O (R03314). Non-enzymatic.
Step 3: L-Glutamate 5-semialdehyde => L-Glutamate. L-Glutamate 5-semialdehyde + NADP+ + H2O <=> L-Glutamate + NADPH + H+ (R13148, EC 1.2.1.88). Catalysed by RHH-type transcriptional regulator, proline utilization regulon repressor / proline dehydrogenase / delta 1-pyrroline-5-carboxylate dehydrogenase: BZG35_16050.

Arginine succinyltransferase pathway, arginine => glutamate (module M00879, partly present)
Step 1: L-Arginine => N2-Succinyl-L-arginine. Succinyl-CoA + L-Arginine <=> CoA + N2-Succinyl-L-arginine (R00832, EC 2.3.1.109). Catalysed by arginine N-succinyltransferase: BZG35_13285.
Step 2: N2-Succinyl-L-arginine => N2-Succinyl-L-ornithine. N2-Succinyl-L-arginine + 2 H2O <=> N2-Succinyl-L-ornithine + CO2 + 2 Ammonia (R04189, EC 3.5.3.23). Catalysed by succinylarginine dihydrolase: BZG35_13295.
Step 3: N2-Succinyl-L-ornithine => N-Succinyl-L-glutamate 5-semialdehyde. Reaction R04217. No gene is listed for this step.
Step 4: N-Succinyl-L-glutamate 5-semialdehyde => N-Succinyl-L-glutamate. N-Succinyl-L-glutamate 5-semialdehyde + NAD+ + H2O <=> N-Succinyl-L-glutamate + NADH + H+ (R05049, EC 1.2.1.71). Catalysed by succinylglutamic semialdehyde dehydrogenase: BZG35_13290.
Step 5: N-Succinyl-L-glutamate => L-Glutamate. Reaction R00411. No gene is listed for this step.

Further reactions
N-Acetylputrescine => N4-Acetylaminobutanal. N-Acetylputrescine + H2O + Oxygen <=> N4-Acetylaminobutanal + Ammonia + Hydrogen peroxide (R04025, EC 1.4.3.4). Catalysed by monoamine oxidase: BZG35_05530, BZG35_01680.
(S)-1-Pyrroline-5-carboxylate <=> L-Proline. L-Proline + NAD+ <=> (S)-1-Pyrroline-5-carboxylate + NADH + H+ (R01248, EC 1.5.1.2). Catalysed by pyrroline-5-carboxylate reductase: BZG35_05885.
L-Ornithine => Putrescine. L-Ornithine <=> Putrescine + CO2 (R00670, EC 4.1.1.17). Catalysed by ornithine decarboxylase: BZG35_16080.
4-Guanidinobutanamide => 4-Guanidinobutanoate. 4-Guanidinobutanamide + H2O <=> 4-Guanidinobutanoate + Ammonia (R03180, EC 3.5.1.4). Catalysed by amidase: BZG35_11980.
Agmatine => N-Carbamoylputrescine. Agmatine + H2O <=> N-Carbamoylputrescine + Ammonia (R01416, EC 3.5.3.12). Catalysed by agmatine deiminase: BZG35_16110.
N-Carbamoylputrescine => Putrescine. N-Carbamoylputrescine + H2O <=> Putrescine + CO2 + Ammonia (R01152, EC 3.5.1.53). Catalysed by N-carbamoylputrescine amidase: BZG35_16105.
Creatinine <=> Creatine. Creatinine + H2O <=> Creatine (R01884, EC 3.5.2.10). Catalysed by creatinine amidohydrolase: BZG35_01660.
L-Glutamate 5-semialdehyde => L-Glutamate. L-Glutamate 5-semialdehyde + NAD+ + H2O <=> L-Glutamate + NADH + H+ (R00245, EC 1.2.1.88). Catalysed by RHH-type transcriptional regulator, proline utilization regulon repressor / proline dehydrogenase / delta 1-pyrroline-5-carboxylate dehydrogenase: BZG35_16050.
(S)-1-Pyrroline-5-carboxylate => L-Glutamate. (S)-1-Pyrroline-5-carboxylate + NAD+ + 2 H2O <=> L-Glutamate + NADH + H+ (R00707, EC 1.2.1.88). Catalysed by RHH-type transcriptional regulator, proline utilization regulon repressor / proline dehydrogenase / delta 1-pyrroline-5-carboxylate dehydrogenase: BZG35_16050.
L-1-Pyrroline-3-hydroxy-5-carboxylate => Hydroxyproline. Hydroxyproline + NAD+ <=> L-1-Pyrroline-3-hydroxy-5-carboxylate + NADH + H+ (R03291, EC 1.5.1.2). Catalysed by pyrroline-5-carboxylate reductase: BZG35_05885.
L-1-Pyrroline-3-hydroxy-5-carboxylate => Hydroxyproline. Hydroxyproline + NADP+ <=> L-1-Pyrroline-3-hydroxy-5-carboxylate + NADPH + H+ (R03293, EC 1.5.1.2). Catalysed by pyrroline-5-carboxylate reductase: BZG35_05885.
L-4-Hydroxyglutamate semialdehyde => L-erythro-4-Hydroxyglutamate. L-erythro-4-Hydroxyglutamate + NADH + H+ <=> L-4-Hydroxyglutamate semialdehyde + NAD+ + H2O (R05051, EC 1.2.1.88). Catalysed by RHH-type transcriptional regulator, proline utilization regulon repressor / proline dehydrogenase / delta 1-pyrroline-5-carboxylate dehydrogenase: BZG35_16050.
L-erythro-4-Hydroxyglutamate => (4R)-4-Hydroxy-2-oxoglutarate. L-erythro-4-Hydroxyglutamate + 2-Oxoglutarate <=> (4R)-4-Hydroxy-2-oxoglutarate + L-Glutamate (R05052, EC 2.6.1.1). Catalysed by aspartate aminotransferase: BZG35_07960.
L-erythro-4-Hydroxyglutamate => (4R)-4-Hydroxy-2-oxoglutarate. D-Aspartate + (4R)-4-Hydroxy-2-oxoglutarate <=> Oxaloacetate + L-erythro-4-Hydroxyglutamate (R05053, EC 2.6.1.21). Catalysed by D-alanine transaminase: BZG35_10940.
L-1-Pyrroline-3-hydroxy-5-carboxylate => L-erythro-4-Hydroxyglutamate. L-1-Pyrroline-3-hydroxy-5-carboxylate + NAD+ + 2 H2O <=> L-erythro-4-Hydroxyglutamate + NADH + H+ (R04444, EC 1.2.1.88). Catalysed by RHH-type transcriptional regulator, proline utilization regulon repressor / proline dehydrogenase / delta 1-pyrroline-5-carboxylate dehydrogenase: BZG35_16050.
L-1-Pyrroline-3-hydroxy-5-carboxylate => L-erythro-4-Hydroxyglutamate. L-1-Pyrroline-3-hydroxy-5-carboxylate + NADP+ + 2 H2O <=> L-erythro-4-Hydroxyglutamate + NADPH + H+ (R04445, EC 1.2.1.88). Catalysed by RHH-type transcriptional regulator, proline utilization regulon repressor / proline dehydrogenase / delta 1-pyrroline-5-carboxylate dehydrogenase: BZG35_16050.
Peptide => L-Proline. Peptide + H2O <=> L-Proline + Peptide (R00135, EC 3.4.11.5). Catalysed by proline iminopeptidase: BZG35_08000.

Modules complete in this genome
Proline biosynthesis, glutamate => proline (M00015)
Proline degradation, proline => glutamate (M00970)
